One subsystem of 544580.0 (lanl/friendlyNets), a genome-scale metabolic model of Actinomyces oris: 18 reactions and 21 genes.
The model file names no subsystems; reactions are grouped by the subsystem or pathway that their identifiers have in BiGG, VMH, KEGG or MetaCyc, so a group may be only a fragment of its pathway.

1. ATP:L-aspartate 4-phosphotransferase, EC 2.7.2.4
   ATP + L-Aspartate <-> 4-Phospho-L-aspartate + ADP  (cytosol)
   Genes: WP_060956937.1

2. L-Aspartate-4-semialdehyde:NADP+ oxidoreductase (phosphorylating), EC 1.2.1.11
   NADPH + H+ + 4-Phospho-L-aspartate -> NADP + Phosphate + L-Aspartate4-semialdehyde  (cytosol)
   Genes: WP_060956936.1

3. L-Homoserine:NAD+ oxidoreductase, EC 1.1.1.3
   L-Homoserine + NAD <-> NADH + H+ + L-Aspartate4-semialdehyde  (cytosol)
   Genes: WP_010613393.1

4. L-Homoserine:NADP+ oxidoreductase, EC 1.1.1.3
   NADP + L-Homoserine <-> NADPH + H+ + L-Aspartate4-semialdehyde  (cytosol)
   Genes: WP_010613393.1

5. ATP:(R)-glycerate 3-phosphotransferase, EC 2.7.1.31
   Glycerate + ATP -> 3-Phosphoglycerate + ADP + H+  (cytosol)
   Genes: WP_060957795.1

6. 3-Phospho-D-glycerate:NAD+ 2-oxidoreductase, EC 1.1.1.95
   NAD + 3-Phosphoglycerate <-> 3-Phosphonooxypyruvate + NADH + H+  (cytosol)
   Genes: WP_010612931.1

7. 3-Phosphoserine:2-oxoglutarate aminotransferase, EC 2.6.1.52
   2-Oxoglutarate + phosphoserine <-> L-Glutamate + 3-Phosphonooxypyruvate  (cytosol)
   Genes: WP_060957094.1

8. ATP:L-homoserine O-phosphotransferase, EC 2.7.1.39
   ATP + L-Homoserine -> O-Phospho-L-homoserine + ADP + H+  (cytosol)
   Genes: WP_060957549.1

9. O-phospho-L-homoserine phosphate-lyase (adding water;L-threonine-forming), EC 4.2.3.1, 4.2.99.2
   H2O + O-Phospho-L-homoserine -> Phosphate + L-Threonine  (cytosol)
   Genes: WP_060957080.1

10. L-threonine ammonia-lyase (2-oxobutanoate-forming), EC 4.3.1.19
   L-Threonine -> 2-Oxobutyrate + NH3  (cytosol)
   Genes: WP_060957299.1

11. O-phospho-L-serine phosphohydrolase, EC 3.1.3.3
   phosphoserine + H2O -> Phosphate + L-Serine  (cytosol)
   Genes: WP_060958023.1 or WP_060956893.1

12. L-serine ammonia-lyase, EC 4.2.1.13, 4.3.1.17, 4.3.1.19
   L-Serine -> NH3 + Pyruvate  (cytosol)
   Genes: (WP_081093077.1 and WP_081093077.1) or WP_081093109.1 or WP_060957299.1

13. 5,10-Methylenetetrahydrofolate:glycine hydroxymethyltransferase, EC 2.1.2.1
   H2O + Glycine + 5-10-Methylenetetrahydrofolate <-> Tetrahydrofolate + L-Serine  (cytosol)
   Genes: WP_060956567.1

14. L-serine hydro-lyase [adding 1-C-(indol-3-yl)glycerol 3-phosphate; L-tryptophan and glyceraldehyde-3-phosphate-forming], EC 4.2.1.20
   L-Serine + Indoleglycerol phosphate -> H2O + L-Tryptophan + Glyceraldehyde3-phosphate  (cytosol)
   Genes: WP_060958055.1 and WP_060958056.1

15. L-serine hydro-lyase (adding homocysteine; L-cystathionine-forming), EC 4.2.1.22
   L-Serine + Homocysteine -> H2O + (2R)-2-azaniumyl-4-{[(2R)-2-azaniumyl-2-carboxylatoethyl]sulfanyl}butanoate  (cytosol)

16. S-aminomethyldihydrolipoylprotein:(6S)-tetrahydrofolate aminomethyltransferase (ammonia-forming), EC 2.1.2.10
   Tetrahydrofolate + S-Aminomethyldihydrolipoylprotein -> Dihydrolipolprotein + NH3 + 5-10-Methylenetetrahydrofolate  (cytosol)
   Genes: gcvH and (WP_250636957.1 or WP_250636958.1)

17. glycine:lipoylprotein oxidoreductase (decarboxylating and acceptor-aminomethylating), EC 1.4.4.2
   Lipoylprotein + Glycine + H+ -> S-Aminomethyldihydrolipoylprotein + CO2  (cytosol)
   Genes: WP_060956457.1

18. choline dehydrogenase, EC 1.1.1.1
   NAD + Choline <-> Betaine aldehyde + NADH + H+  (cytosol)
   Genes: WP_010614619.1

Genes: WP_081093077.1, WP_081093109.1, WP_060957299.1, WP_060956937.1, WP_060957795.1, WP_060956567.1, WP_010613393.1, WP_060956936.1, WP_060957549.1, WP_060958023.1, WP_060956893.1, WP_060957080.1, WP_060956457.1, WP_010612931.1, gcvH, WP_250636957.1, WP_250636958.1, WP_010614619.1, WP_060958055.1, WP_060958056.1, WP_060957094.1

Subsystem: Glycine, serine and threonine metabolism